BiGGr 1412834_4, a genome-scale metabolic model of Escherichia coli FAP1 (genome 1412834.4): subsystems with one or two reactions
The model file names no subsystems; reactions are grouped by the subsystem or pathway that their identifiers have in BiGG, VMH, KEGG or MetaCyc, so a group may be only a fragment of its pathway.

tRNA Charging
- TRNA (Glu) + ATP(4-) + L-glutamate(1-) → L-Glutamyl-tRNA(Glu) + adenosine 5'-monophosphate(2-) + diphosphate(3-) in the cytosol. Glutamyl-tRNA synthetase, encoded by CKAPEBPO_02904.

Vitamin B6 metabolism
- NADP(3-) + pyridoxine → hydron + NADPH(4-) + pyridoxal in the cytosol. Pyridoxine:NADP+4-oxidoreductase (EC 1.1.1.65), encoded by CKAPEBPO_01923.

Lipopolysaccharide Biosynthesis Recycling
- 1' Phosphoethanolamin lipidIVa [periplasm] → Periplasmic lipid A binding protein [periplasm] + 1' Phosphoethanolamin lipidIVa [extracellular space]. Phosphoethanolamine lipid IVa transport via vector periplasm to extracellular, encoded by CKAPEBPO_01929.